Model Exported from COBRA Toolbox (arendma/COMMIT): Biosynthesis of steroids
Organism: Chlamydomonas reinhardtii
53 reactions and 38 genes.

- D-glyceraldehyde 3-phosphate + H+ + Pyruvate -> CO2 + 1-Deoxy-D-xylulose 5-phosphate in the chloroplast. 1-deoxy-D-xylulose-5-phosphate synthase (EC 2.2.1.7), encoded by Cre07.g356350.t1.1.
- 1-Deoxy-D-xylulose 5-phosphate + H+ + Nicotinamide adenine dinucleotide phosphate - reduced <-> 2-C-Methyl-D-erythritol 4-phosphate + Nicotinamide adenine dinucleotide phosphate in the chloroplast. 1-deoxy-D-xylulose-5-phosphate reductoisomerase (EC 1.1.1.267), encoded by Cre12.g546050.t1.2.
- 2-C-Methyl-D-erythritol 4-phosphate + CTP <-> 4-(Cytidine 5'-diphospho)-2-C-methyl-D-erythritol + Diphosphate in the chloroplast. 2-C-methyl-D-erythritol 4-phosphate cytidylyltransferase (EC 2.7.7.60), encoded by Cre16.g679669.t1.1.
- 4-(Cytidine 5'-diphospho)-2-C-methyl-D-erythritol + ATP -> ADP + H+ + 2-Phospho-4-(cytidine 5'-diphospho)-2-C-methyl-D-erythritol in the chloroplast. 4-(cytidine 5'-diphospho)-2-C-methyl-D-erythritol kinase (EC 2.7.1.148), encoded by Cre02.g145050.t1.2.
- 2-Phospho-4-(cytidine 5'-diphospho)-2-C-methyl-D-erythritol <-> 2-C-Methyl-D-erythritol 2,4-cyclodiphosphate + CMP in the chloroplast. 2-C-methyl-D-erythritol 2,4-cyclodiphosphate synthase (EC 4.6.1.12), encoded by Cre12.g503550.t1.2.
- 2-C-Methyl-D-erythritol 2,4-cyclodiphosphate + Protein dithiol <-> H+ + 1-Hydroxy-2-methyl-2-butenyl 4-diphosphate + H2O + Protein disulfide in the chloroplast. 4-hydroxy-3-methylbut-2-en-1-yl diphosphate synthase (EC 1.17.4.3), encoded by Cre12.g490350.t1.1.
- H+ + 1-Hydroxy-2-methyl-2-butenyl 4-diphosphate + Nicotinamide adenine dinucleotide phosphate - reduced -> H2O + Isopentenyl diphosphate + Nicotinamide adenine dinucleotide phosphate in the chloroplast. isopentenyl-diphosphate synthase (EC 1.17.1.2), encoded by Cre08.g372950.t1.2.
- Geranyl diphosphate + Isopentenyl diphosphate -> trans,trans-Farnesyl diphosphate + H+ + Diphosphate in the chloroplast. farnesyl pyrophosphate synthase, chloroplast (EC 2.5.1.10), encoded by Cre03.g207700.t1.1.
- trans,trans-Farnesyl diphosphate + Isopentenyl diphosphate -> Geranylgeranyl diphosphate + H+ + Diphosphate in the chloroplast. geranylgeranyl diphosphate synthase, encoded by Cre12.g484200.t1.2 or Cre12.g511700.t1.2.
- Geranylgeranyl diphosphate + 3 H+ + 3 Nicotinamide adenine dinucleotide phosphate - reduced <-> 3 Nicotinamide adenine dinucleotide phosphate + Phytyl diphosphate in the chloroplast. geranylgeranyl diphosphate reductase (EC 1.3.1.83), encoded by Cre01.g050950.t1.2.
- Homogentisate + Phytyl diphosphate -> CO2 + 2-Methyl-6-phytylquinol + Diphosphate in the chloroplast. homogentisate phytyltransferase (EC 2.5.1.115), encoded by Cre06.g283750.t1.2 or Cre09.g414000.t1.2.
- S-Adenosyl-L-methionine + 2-Methyl-6-phytylquinol <-> S-Adenosyl-L-homocysteine + 2,3-Dimethyl-5-phytylquinol + H+ in the chloroplast. 2-methyl-6-phytylquinol methyltransferase (EC 2.1.1.295), encoded by Cre14.g625450.t1.2 or Cre14.g625450.t2.1.
- 2,3-Dimethyl-5-phytylquinol -> gamma-Tocopherol in the chloroplast. tocopherol cyclase (gamma) (EC 5.5.1.24), encoded by Cre01.g013801.t1.2.
- S-Adenosyl-L-methionine + gamma-Tocopherol -> S-Adenosyl-L-homocysteine + alpha-Tocopherol + H+ in the chloroplast. gamma-tocopherol methyltransferase (EC 2.1.1.95), encoded by Cre09.g393400.t1.2.
- 2-Methyl-6-phytylquinol -> delta-Tocopherol in the chloroplast. tocopherol cyclase (delta) (EC 5.5.1.24), encoded by Cre01.g013801.t1.2.
- S-Adenosyl-L-methionine + delta-Tocopherol -> S-Adenosyl-L-homocysteine + beta-Tocopherol + H+ in the chloroplast. delta-tocopherol methyltransferase (EC 2.1.1.95), encoded by Cre09.g393400.t1.2.
- S-Adenosyl-L-methionine + beta-Tocopherol -> S-Adenosyl-L-homocysteine + alpha-Tocopherol + H+ in the chloroplast. beta-tocopherol methyltransferase, no gene assigned.
- Dimethylallyl diphosphate + Isopentenyl diphosphate -> Geranyl diphosphate + H+ + Diphosphate in the chloroplast. geranyl pyrophosphate synthase, chloroplast (EC 2.5.1.1), encoded by Cre12.g484200.t1.2 or Cre12.g511700.t1.2.
- Isopentenyl diphosphate -> Dimethylallyl diphosphate in the chloroplast. isopentenyl-diphosphate Delta-isomerase, chloroplast (EC 5.3.3.2), encoded by Cre11.g467544.t1.1.
- H+ + 1-Hydroxy-2-methyl-2-butenyl 4-diphosphate + Nicotinamide adenine dinucleotide phosphate - reduced -> Dimethylallyl diphosphate + H2O + Nicotinamide adenine dinucleotide phosphate in the chloroplast. dimethylallyl-diphosphate synthase (EC 1.17.1.2), encoded by Cre08.g372950.t1.2.
- Isopentenyl diphosphate -> Dimethylallyl diphosphate in the cytosol. isopentenyl-diphosphate Delta-isomerase, encoded by Cre08.g381800.t1.1 or Cre11.g467544.t1.1.
- Dimethylallyl diphosphate + Isopentenyl diphosphate -> Geranyl diphosphate + Diphosphate in the cytosol. geranyl pyrophosphate synthase, encoded by Cre12.g484200.t1.2 or Cre12.g511700.t1.2.
- Geranyl diphosphate + Isopentenyl diphosphate -> trans,trans-Farnesyl diphosphate + Diphosphate in the cytosol. farnesyl pyrophosphate synthase, encoded by Cre03.g207700.t1.1.
- 2 trans,trans-Farnesyl diphosphate -> Diphosphate + Presqualene diphosphate in the cytosol. presqualene-diphosphate synthase (EC 2.5.1.103, 2.5.1.21, 2.5.1.96), encoded by Cre03.g175250.t1.2 or Cre03.g175250.t2.1.
- H+ + Nicotinamide adenine dinucleotide phosphate - reduced + Presqualene diphosphate -> Nicotinamide adenine dinucleotide phosphate + Diphosphate + Squalene in the cytosol. squalene synthase (EC 1.3.1.96, 2.5.1.21), encoded by Cre03.g175250.t1.2 or Cre03.g175250.t2.1.
- H+ + Nicotinamide adenine dinucleotide phosphate - reduced + O2 + Squalene <-> H2O + Nicotinamide adenine dinucleotide phosphate + (S)-Squalene-2,3-epoxide in the cytosol. squalene monooxygenase (EC 1.14.13.132, 1.14.14.17, 1.14.99.7), encoded by Cre17.g734644.t1.1.
- (S)-Squalene-2,3-epoxide <-> Cycloartenol in the cytosol. cycloartenol synthase (EC 5.4.99.8), encoded by Cre01.g011100.t1.2 or Cre01.g011100.t2.1.
- S-Adenosyl-L-methionine + Cycloartenol <-> S-Adenosyl-L-homocysteine + H+ + 24-Methylenecycloartanol in the cytosol. cycloartenol 24-C-methyltransferase (EC 2.1.1.142, 2.1.1.41), encoded by Cre12.g503650.t1.2.
- 2 H+ + 24-Methylenecycloartanol + Nicotinamide adenine dinucleotide phosphate - reduced + 2 O2 <-> Cycloeucalenol + Formate + 2 H2O + Nicotinamide adenine dinucleotide phosphate in the cytosol. cycloeucalenol synthase, no gene assigned.
- Cycloeucalenol <-> Obtusifoliol in the cytosol. cycloeucalenol cycloisomerase (EC 5.5.1.9), encoded by Cre16.g657300.t1.2.
- 2 H+ + 3 Nicotinamide adenine dinucleotide phosphate - reduced + 3 O2 + Obtusifoliol -> Formate + 4 H2O + 4alpha-Methyl-5alpha-ergosta-8,14,24(28)-trien-3beta-ol + 3 Nicotinamide adenine dinucleotide phosphate in the cytosol. obtusifoliol,NADPH:oxygen oxidoreductase (14-methyl cleaving) (EC 1.14.13.70), encoded by Cre02.g092350.t1.2.
- 4alpha-Methylzymosterol + 2 H+ + Nicotinamide adenine dinucleotide phosphate - reduced + 2 O2 <-> Formate + 2 H2O + Nicotinamide adenine dinucleotide phosphate + Zymosterol in the cytosol. 4alpha-methylzymosterol demethylase, no gene assigned.
- 2 H+ + Lanosterol + 3 Nicotinamide adenine dinucleotide phosphate - reduced + 3 O2 <-> 4,4-Dimethyl-5alpha-cholesta-8,14,24-trien-3beta-ol + Formate + 4 H2O + 3 Nicotinamide adenine dinucleotide phosphate in the cytosol. lanosterol,NADPH:oxygen oxidoreductase (14-methyl cleaving), encoded by Cre02.g092350.t1.2.
- 4,4-Dimethyl-5alpha-cholesta-8,14,24-trien-3beta-ol + H+ + Nicotinamide adenine dinucleotide phosphate - reduced <-> 4,4-dimethyl-5alpha-cholesta-8,24-dien-3beta-ol + Nicotinamide adenine dinucleotide phosphate in the cytosol. 4,4-dimethyl-5alpha-cholesta-8,24-dien-3beta-ol:NADP+ D14-oxidoreductase, encoded by Cre02.g076800.t1.2.
- 4,4-dimethyl-5alpha-cholesta-8,24-dien-3beta-ol + 2 H+ + 3 Nicotinamide adenine dinucleotide phosphate - reduced + 3 O2 <-> 4alpha-Methylzymosterol-4-carboxylate + 4 H2O + 3 Nicotinamide adenine dinucleotide phosphate in the cytosol. 4,4-dimethyl-5alpha-cholesta-8,24-dien-3beta-ol monooxygenase, encoded by Cre02.g103500.t1.2.
- 4alpha-Methylzymosterol-4-carboxylate + Nicotinamide adenine dinucleotide phosphate -> 3-Keto-4-methylzymosterol + CO2 + Nicotinamide adenine dinucleotide phosphate - reduced in the cytosol. 4alpha-methylzymosterol-4-carboxylate 3-dehydrogenase (decarboxylating), encoded by Cre12.g518650.t1.2 or Cre10.g442200.t1.2.
- 3-Keto-4-methylzymosterol + 2 H2O + Nicotinamide adenine dinucleotide phosphate <-> 4alpha-Methylzymosterol + H+ + Nicotinamide adenine dinucleotide phosphate - reduced + O2 in the cytosol. 4alpha-methylzymosterol reductase, no gene assigned.
- Zymosterol -> 5alpha-Cholesta-7,24-dien-3beta-ol in the cytosol. delta8,24-cholestadien-3beta-ol delta7-delta8-isomerase (EC 5.3.3.5), encoded by Cre12.g557900.t1.2 or Cre12.g557950.t1.2.
- 5alpha-Cholesta-7,24-dien-3beta-ol + Flavin adenine dinucleotide oxidized <-> 7-Dehydrodesmosterol + Flavin adenine dinucleotide reduced in the cytosol. 7-dehydrodesmosterol desaturase, no gene assigned.
- 7-Dehydrodesmosterol + Flavin adenine dinucleotide reduced <-> Desmosterol + Flavin adenine dinucleotide oxidized in the cytosol. desmosterol desaturase, no gene assigned.
- Desmosterol + H+ + Nicotinamide adenine dinucleotide phosphate - reduced -> Cholesterol + Nicotinamide adenine dinucleotide phosphate in the cytosol. desmosterol reductase (EC 1.3.1.72), no gene assigned.
- 7-Dehydrodesmosterol + H+ + Nicotinamide adenine dinucleotide phosphate - reduced -> Cholesta-5,7-dien-3beta-ol + Nicotinamide adenine dinucleotide phosphate in the cytosol. 7-dehydroesmosterol reductase (EC 1.3.1.72), no gene assigned.
- Cholesta-5,7-dien-3beta-ol + photon (281 to 306 nm, UVB) -> Vitamin D3 in the cytosol. vitamin D3 synthesis (non-enzymatic, UV-light requiring), no gene assigned.
- Reduced ferredoxin + O2 + Vitamin D3 <-> 25-Hydroxyvitamin D3 + Oxidized ferredoxin + H2O in the cytosol. calcidiol synthase, encoded by Cre01.g006100.t1.2 or Cre12.g487900.t1.2 or Cre06.g291650.t1.2.
- 25-Hydroxyvitamin D3 + H+ + Nicotinamide adenine dinucleotide phosphate - reduced + O2 <-> Calcitriol + H2O + Nicotinamide adenine dinucleotide phosphate in the cytosol. calcidiol 1-monooxygenase (EC 1.14.13.13), encoded by Cre16.g659200.t1.1.
- 5alpha-Cholesta-7,24-dien-3beta-ol + H+ + Nicotinamide adenine dinucleotide phosphate - reduced -> Lathosterol + Nicotinamide adenine dinucleotide phosphate in the cytosol. 5alpha-cholesta-7,24-dien-3beta-ol D24-reductase (EC 1.3.1.72), no gene assigned.
- H+ + Lathosterol + Nicotinamide adenine dinucleotide phosphate - reduced + O2 -> Cholesta-5,7-dien-3beta-ol + 2 H2O + Nicotinamide adenine dinucleotide phosphate in the cytosol. lathosterol, NADPH:oxygen 5-oxidoreductase (EC 1.14.21.6), encoded by Cre16.g663950.t1.2.
- H+ + Nicotinamide adenine dinucleotide phosphate - reduced + Zymosterol -> Nicotinamide adenine dinucleotide phosphate + Zymostenol in the cytosol. zymosterol reductase (EC 1.3.1.72), no gene assigned.
- Zymostenol -> Lathosterol in the cytosol. 5alpha-cholest-7-en-3beta-ol delta7-delta8-isomerase (EC 5.3.3.5), encoded by Cre12.g557900.t1.2 or Cre12.g557950.t1.2.
- H+ + 4alpha-Methyl-5alpha-ergosta-8,14,24(28)-trien-3beta-ol + Nicotinamide adenine dinucleotide phosphate - reduced <-> 4alpha-Methylfecosterol + Nicotinamide adenine dinucleotide phosphate in the cytosol. 4alpha-methyl-5alpha-ergosta-8,14,24(28)-trien-3beta-ol reductase (EC 1.3.1.70), encoded by Cre02.g076800.t1.2.
- (S)-Squalene-2,3-epoxide <-> Lanosterol in the cytosol. lanosterol synthase, no gene assigned.
- H+ + Homogentisate + Solanesyl pyrophosphate -> CO2 + 2-Methyl-6-solanyl-1,4-benzoquinol + Diphosphate in the chloroplast. Homogentisate solanesyltransferase, encoded by Cre06.g283750.t1.2 or Cre09.g414000.t1.2.
- S-Adenosyl-L-methionine + 2-Methyl-6-solanyl-1,4-benzoquinol -> S-Adenosyl-L-homocysteine + H+ + Plastoquinol A in the chloroplast. S-adenosyl-L-methionine:2-methyl-6-solanyl-1,4-benzoquinol C3-methyltransferase, encoded by Cre14.g625450.t1.2 or Cre14.g625450.t2.1.